One subsystem of Methylacidiphylum fumariolicum Pic - GEMv1.0.2 (asaldivar93/teaching_m_models), a genome-scale metabolic model of an organism or community that the file does not name: 4 reactions and 1 gene.
The model file names no subsystems; reactions are grouped by the subsystem or pathway that their identifiers have in BiGG, VMH, KEGG or MetaCyc, so a group may be only a fragment of its pathway.

1. Copper transport out via proton antiport
   Cu+ [cytosol] + H+ [periplasm] <=> Cu+ [extracellular] + H+ [cytosol]
   Genes: KZZ20_RS04255

2. Nitrogen exchange, diffusion (extra-organism to periplasm)
   N2 [extracellular] <=> N2 [periplasm]

3. Methane Transport(extracellular via diffusion)
   methane [extracellular] <=> methane [periplasm]

4. Propanol transport via diffusion (extracellular to periplasm)
   propan-1-ol [extracellular] <=> propan-1-ol [periplasm]

Subsystem: Transport, Outer Membrane